Cardiolipin Biosynthesis CL(i-13:0/a-13:0/i-24:0/i-12:0) (SMP0055574, PW056491)

Organism: Homo sapiens
Category: Disease

Summary:
Cardiolipin (CL) is an important component of the inner mitochondrial membrane where it constitutes about 20% of the total lipid composition. It is essential for the optimal function of numerous enzymes that are involved in mitochondrial energy metabolism. (Wikipedia) Cardiolipin biosynthesis occurs mainly in the mitochondria, but there also exists an alternative synthesis route for CDP-diacylglycerol that takes place in the endoplasmic reticulum. This second route may supplement this pathway. All membrane-localized enzymes are coloured dark green in the image. First, dihydroxyacetone phosphate (or glycerone phosphate) from glycolysis is used by the cytosolic enzyme glycerol-3-phosphate dehydrogenase [NAD(+)] to synthesize sn-glycerol 3-phosphate. Second, the mitochondrial outer membrane enzyme glycerol-3-phosphate acyltransferase esterifies an acyl-group to the sn-1 position of sn-glycerol 3-phosphate to form 1-acyl-sn-glycerol 3-phosphate (lysophosphatidic acid or LPA). Third, the enzyme 1-acyl-sn-glycerol-3-phosphate acyltransferase converts LPA into phosphatidic acid (PA or 1,2-diacyl-sn-glycerol 3-phosphate) by esterifying an acyl-group to the sn-2 position of the glycerol backbone. PA is then transferred to the inner mitochondrial membrane to continue cardiolipin synthesis. Fourth, magnesium-dependent phosphatidate cytidylyltransferase catalyzes the conversion of PA into CDP-diacylglycerol. Fifth, CDP-diacylglycerol--glycerol-3-phosphate 3-phosphatidyltransferase synthesizes phosphatidylglycerophosphate (PGP). Sixth, phosphatidylglycerophosphatase and protein-tyrosine phosphatase dephosphorylates PGP to form phosphatidylglycerol (PG). Last, cardiolipin synthase catalyzes the synthesis of cardiolipin by transferring a phosphatidyl group from a second CDP-diacylglycerol to PG. It requires a divalent metal cation cofactor. Newly synthesized cardiolipins undergo remodeling, a process carried out by the enzyme tafazzin. A mutated tafazzin gene disrupts this post-synthetic remodeling and causes Barth syndrome (BTHS), an X-linked human disease (PMID: 16973164). BTHS patients seem to lack acyl specificity and consequently, many potential cardiolipin species can exist (PMID: 16226238).

Proteins:
Phosphatidate cytidylyltransferase 2 (CDS2, O95674); Cardiolipin synthase (CRLS1, Q9UJA2); CDP-diacylglycerol--glycerol-3-phosphate 3-phosphatidyltransferase, mitochondrial (PGS1, Q32NB8); Glycerol-3-phosphate acyltransferase 1, mitochondrial (GPAM, Q9HCL2); Glycerol-3-phosphate dehydrogenase [NAD(+)], cytoplasmic (GPD1, P21695); Phosphatidylglycerophosphatase and protein-tyrosine phosphatase 1 (PTPMT1, Q8WUK0); 1-acyl-sn-glycerol-3-phosphate acyltransferase epsilon (AGPAT5, Q9NUQ2)

Metabolites:
Anteisotridecanoyl-CoA; CDP-DG(i-13:0/a-13:0); CDP-DG(i-24:0/i-12:0); CL(i-13:0/a-13:0/i-24:0/i-12:0); Coenzyme A; Cytidine monophosphate; Cytidine triphosphate; Dihydroxyacetone phosphate; Glycerol 3-phosphate; Hydrogen Ion; Isotridecanoyl-CoA; LPA(i-13:0/0:0); NAD; NADH; PA(i-13:0/a-13:0); PG(i-13:0/a-13:0); PGP(i-13:0/a-13:0); Phosphate; Pyrophosphate; Water

Reactions:
1. NADH + Dihydroxyacetone phosphate + Hydrogen Ion => NAD + Glycerol 3-phosphate; enzyme: Glycerol-3-phosphate dehydrogenase [NAD(+)], cytoplasmic (GPD1)
2. Isotridecanoyl-CoA + Glycerol 3-phosphate => Coenzyme A + LPA(i-13:0/0:0); enzyme: Glycerol-3-phosphate acyltransferase 1, mitochondrial (GPAM)
3. Anteisotridecanoyl-CoA + LPA(i-13:0/0:0) => Coenzyme A + PA(i-13:0/a-13:0); enzyme: 1-acyl-sn-glycerol-3-phosphate acyltransferase epsilon (AGPAT5)
4. Cytidine triphosphate + PA(i-13:0/a-13:0) => CDP-DG(i-13:0/a-13:0) + Pyrophosphate; enzyme: Phosphatidate cytidylyltransferase 2 (CDS2); EC 2.7.7.41
5. CDP-DG(i-13:0/a-13:0) + Glycerol 3-phosphate => Cytidine monophosphate + PGP(i-13:0/a-13:0); enzyme: CDP-diacylglycerol--glycerol-3-phosphate 3-phosphatidyltransferase, mitochondrial (PGS1); EC 2.7.8.5
6. PGP(i-13:0/a-13:0) + Water => PG(i-13:0/a-13:0) + Phosphate; enzyme: Phosphatidylglycerophosphatase and protein-tyrosine phosphatase 1 (PTPMT1)
7. PG(i-13:0/a-13:0) + CDP-DG(i-24:0/i-12:0) => Cytidine monophosphate + CL(i-13:0/a-13:0/i-24:0/i-12:0); enzyme: Cardiolipin synthase (CRLS1)

Linked pathways:
Glycolysis via Dihydroxyacetone phosphate

References:
PMID 16678169, PMID 21173190, PMID 22409430, PMID 18238778, PMID 16460752, PMID 24549054, PMID 7772607, PMID 14702039, PMID 17974005